One subsystem of KBase model GCF_000283595.1, a genome-scale metabolic model of Rickettsia japonica YH: 9 reactions.
The model file names no subsystems; reactions are grouped by the subsystem or pathway that their identifiers have in BiGG, VMH, KEGG or MetaCyc, so a group may be only a fragment of its pathway.

1. GTP 7,8-8,9-dihydrolase (diphosphate-forming), EC 3.5.4.25
   3 H2O + GTP → PPi + Formate + 3 H+ + 2,5-Diamino-6-(5'-phosphoribosylamino)-4-pyrimidineone  (cytosol)

2. 2,5-Diamino-6-hydroxy-4-(5-phosphoribosylamino)-pyrimidine 2-aminohydrolase, EC 3.5.4.26
   H2O + H+ + 2,5-Diamino-6-(5'-phosphoribosylamino)-4-pyrimidineone → NH3 + 5-Amino-6--5-phosphoribosylaminouracil  (cytosol)

3. 5-amino-6-(5-phosphoribitylamino)uracil:NADP+ 1'-oxidoreductase, EC 1.1.1.193
   NADPH + H+ + 5-Amino-6--5-phosphoribosylaminouracil → NADP + 5-Amino-6--5-phosphoribitylaminouracil  (cytosol)

4. pyrimidine phosphatase, EC 3.1.3.-, 3.1.3.104
   H2O + 5-Amino-6--5-phosphoribitylaminouracil → Phosphate + 4--1-D-Ribitylamino-5-aminouracil  (cytosol)

5. 5-amino-6-(D-ribitylamino)uracil butanedionetransferase, EC 2.5.1.78
   4--1-D-Ribitylamino-5-aminouracil + 3-4-dihydroxy-2-butanone4-phosphate → 2 H2O + Phosphate + H+ + 6-7-Dimethyl-8--1-D-ribityllumazine  (cytosol)

6. 6,7-Dimethyl-8-(1-D-ribityl)lumazine:6,7-dimethyl-8-(1-D-ribityl)lumazine 2,3-butanediyltransferase, EC 2.5.1.9
   H+ + 2 6-7-Dimethyl-8--1-D-ribityllumazine → Riboflavin + 4--1-D-Ribitylamino-5-aminouracil  (cytosol)

7. ATP:riboflavin 5'-phosphotransferase, EC 2.7.1.26
   ATP + Riboflavin → ADP + FMN + H+  (cytosol)

8. ATP:FMN adenylyltransferase, EC 2.7.7.2
   ATP + FMN → PPi + FAD  (cytosol)

9. D-ribulose 5-phosphate formate-lyase (L-3,4-dihydroxybutan-2-one 4-phosphate-forming), EC 4.1.99.12
   D-Ribulose5-phosphate → Formate + H+ + 3-4-dihydroxy-2-butanone4-phosphate  (cytosol)

Subsystem: Riboflavin metabolism